Cardiolipin Biosynthesis CL(16:0/18:2(9Z,12Z)/16:1(8Z)/16:1(8Z)) (SMP0280868)

Organism: Mus musculus
Category: Metabolite Pathway / Metabolic

Description:
Cardiolipin (CL) is an important component of the inner mitochondrial membrane where it constitutes about 20% of the total lipid composition. It is essential for the optimal function of numerous enzymes that are involved in mitochondrial energy metabolism (Wikipedia). Cardiolipin biosynthesis occurs mainly in the mitochondria, but there also exists an alternative synthesis route for CDP-diacylglycerol that takes place in the endoplasmic reticulum. This second route may supplement this pathway. All membrane-localized enzymes are coloured dark green in the image. First, dihydroxyacetone phosphate (or glycerone phosphate) from glycolysis is used by the cytosolic enzyme glycerol-3-phosphate dehydrogenase [NAD(+)] to synthesize sn-glycerol 3-phosphate. Second, the mitochondrial outer membrane enzyme glycerol-3-phosphate acyltransferase esterifies an acyl-group to the sn-1 position of sn-glycerol 3-phosphate to form 1-acyl-sn-glycerol 3-phosphate (lysophosphatidic acid or LPA). Third, the enzyme 1-acyl-sn-glycerol-3-phosphate acyltransferase converts LPA into phosphatidic acid (PA or 1,2-diacyl-sn-glycerol 3-phosphate) by esterifying an acyl-group to the sn-2 position of the glycerol backbone. PA is then transferred to the inner mitochondrial membrane to continue cardiolipin synthesis. Fourth, magnesium-dependent phosphatidate cytidylyltransferase catalyzes the conversion of PA into CDP-diacylglycerol. Fifth, CDP-diacylglycerol--glycerol-3-phosphate 3-phosphatidyltransferase synthesizes phosphatidylglycerophosphate (PGP). Sixth, phosphatidylglycerophosphatase and protein-tyrosine phosphatase dephosphorylates PGP to form phosphatidylglycerol (PG). Last, cardiolipin synthase catalyzes the synthesis of cardiolipin by transferring a phosphatidyl group from a second CDP-diacylglycerol to PG. It requires a divalent metal cation cofactor.

References:
PMID 3027100, PMID 3755721, PMID 3015943, PMID 1721057, PMID 16682971, PMID 16141072